One subsystem of EMBL GEMs Pseudoxanthomonas mexicana CCH9 G4, a genome-scale metabolic model of Pseudoxanthomonas mexicana CCH9 G4: 19 reactions and 22 genes.
The model file names no subsystems; reactions are grouped by the subsystem or pathway that their identifiers have in BiGG, VMH, KEGG or MetaCyc, so a group may be only a fragment of its pathway.

1. Alcohol dehydrogenase (ethanol, NADP), EC 1.1.1.1, 1.1.1.184, 1.1.1.2
   Ethanol + NADP+ <-> Acetaldehyde + H+ + NADPH  (cytosol)
   Genes: WP_062354612.1

2. Enolase, EC 4.2.1.11
   D-Glycerate 2-phosphate <-> H2O + Phosphoenolpyruvate  (cytosol)
   Genes: WP_062355680.1

3. Pyruvate kinase, EC 2.7.1.40
   ADP + H+ + Phosphoenolpyruvate -> ATP + Pyruvate  (cytosol)
   Genes: WP_062350348.1 or WP_062357828.1

4. Pyruvate dehydrogenase, EC 2.3.1.12
   CoA + NAD+ + Pyruvate -> Acetyl-CoA + CO2 + NADH  (cytosol)
   Genes: WP_062354275.1 and WP_062355355.1 and WP_083537886.1

5. Phosphoenolpyruvate synthase, EC 2.7.9.2
   ATP + H2O + Pyruvate -> AMP + 2 H+ + Phosphoenolpyruvate + Phosphate  (cytosol)
   Genes: WP_062356498.1

6. Fructose-bisphosphate aldolase, EC 4.1.2.13
   D-Fructose 1,6-bisphosphate <-> Dihydroxyacetone phosphate + Glyceraldehyde 3-phosphate  (cytosol)

7. Triose-phosphate isomerase, EC 5.3.1.1
   Dihydroxyacetone phosphate <-> Glyceraldehyde 3-phosphate  (cytosol)
   Genes: WP_062353515.1

8. Fructose 6-phosphate aldolase, EC 4.1.2
   D-Fructose 6-phosphate <-> Dihydroxyacetone + Glyceraldehyde 3-phosphate  (cytosol)

9. Glyceraldehyde-3-phosphate dehydrogenase, EC 1.2.1.59
   Glyceraldehyde 3-phosphate + NAD+ + Phosphate <-> 3-Phospho-D-glyceroyl phosphate + H+ + NADH  (cytosol)
   Genes: WP_062350222.1 or WP_062357837.1

10. Glyceraldehyde-3-phosphate dehydrogenase (NAD(P)+) (phosphorylating), EC 1.2.1.59
   3-Phospho-D-glyceroyl phosphate + H+ + NADPH -> Glyceraldehyde 3-phosphate + NADP+ + Phosphate  (cytosol)
   Genes: WP_062350222.1

11. Phosphoglycerate kinase, EC 2.7.2.3
   3-Phospho-D-glycerate + ATP <-> 3-Phospho-D-glyceroyl phosphate + ADP  (cytosol)
   Genes: WP_062357831.1

12. Fructose-bisphosphatase, EC 3.1.3.11
   D-Fructose 1,6-bisphosphate + H2O -> D-Fructose 6-phosphate + Phosphate  (cytosol)
   Genes: WP_062358293.1

13. Glucose-6-phosphate isomerase, EC 5.3.1.9
   D-Glucose 6-phosphate <-> D-Fructose 6-phosphate  (cytosol)
   Genes: WP_062353384.1

14. Hexokinase (D-glucose:ATP), EC 2.7.1.2
   ATP + D-Glucose -> ADP + D-Glucose 6-phosphate + H+  (cytosol)
   Genes: WP_062350389.1 or WP_062357445.1

15. PEPCK re, EC 4.1.1.32
   GTP + Oxaloacetate -> CO2 + GDP + Phosphoenolpyruvate  (cytosol)
   Genes: WP_062358575.1

16. Phosphoglycerate mutase, EC 5.4.2.12
   D-Glycerate 2-phosphate <-> 3-Phospho-D-glycerate  (cytosol)
   Genes: WP_062351785.1 or WP_062354411.1 or WP_062354782.1 or WP_062358529.1

17. Glycogen phosphorylase
   Glycogen + Phosphate -> D-Glucose 1-phosphate  (cytosol)

18. Glucose-1-phosphate adenylyltransferase, EC 2.7.7.27
   ATP + D-Glucose 1-phosphate + H+ -> ADPglucose + Diphosphate  (cytosol)
   Genes: WP_083537871.1

19. Glycogen synthase (ADPGlc), EC 2.4.1.21
   ADPglucose -> ADP + Glycogen + H+  (cytosol)

Genes: WP_062354612.1, WP_062355680.1, WP_062358293.1, WP_062350222.1, WP_062357837.1, WP_083537871.1, WP_062350389.1, WP_062357445.1, WP_062354275.1, WP_062355355.1, WP_083537886.1, WP_062358575.1, WP_062353384.1, WP_062357831.1, WP_062351785.1, WP_062354411.1, WP_062354782.1, WP_062358529.1, WP_062356498.1, WP_062350348.1, WP_062357828.1, WP_062353515.1

Subsystem: Glycolysis / Gluconeogenesis